AGORA2 Staphylococcus aureus A9299: Squalene and cholesterol synthesis
Organism: Staphylococcus aureus A9299
5 reactions and 5 genes.

1. Hydroxymethylglutaryl CoA synthase (HMGCOAS), EC 2.3.3.10
   CoA + H+ + Hydroxymethylglutaryl-CoA <=> Acetoacetyl-CoA + Acetyl-CoA + H2O  (cytosol)
   Genes: SAKG_RS05485

2. Mevalonate Kinase (ATP) Cytosol (MEVK1c)
   ATP + (R)-mevalonate => (R)-5-phosphonatomevalonate(3-) + ADP + H+  (cytosol)
   Genes: SAKG_RS10505

3. Phosphomevalonate Kinase, Cytosol (PMEVKc)
   (R)-5-phosphonatomevalonate(3-) + ATP => (R)-5-Diphosphomevalonate + ADP  (cytosol)
   Genes: SAKG_RS10495

4. Diphosphomevalonate Decarboxylase, Cytosol (DPMVDc)
   (R)-5-Diphosphomevalonate + ATP => ADP + CO2 + Isopentenyl diphosphate + phosphate  (cytosol)
   Genes: SAKG_RS10500

5. Isopentenyl-Diphosphate D-Isomerase (IPDDI), EC 5.3.3.2
   Isopentenyl diphosphate <=> Dimethylallyl diphosphate  (cytosol)
   Genes: SAKG_RS16910

Genes: SAKG_RS10500, SAKG_RS05485, SAKG_RS16910, SAKG_RS10505, SAKG_RS10495